Transport between c and e in an organism or community that the file does not name (part 1 of 3)
Subsystem of caujManual5a (davinsaviro/21soilGEMs), a genome-scale metabolic model of an organism or community that the file does not name. It holds 805 reactions.

reaction | equation | compartment | EC | gene rule | PMID
T_c_to_e_C00019_c | S-Adenosyl-L-methionine [cytoplasm] -> S-Adenosyl-L-methionine [extracellular] | several | - | - | - Closed in the default model.
T_c_to_e_C00021_c | S-Adenosyl-L-homocysteine [cytoplasm] -> S-Adenosyl-homocysteine [extracellular] | several | - | - | - Closed in the default model.
T_c_to_e_C00022_c | Pyruvate [cytoplasm] -> Pyruvate [extracellular] | several | - | - | - Closed in the default model.
T_c_to_e_C00027_c | Hydrogen peroxide [cytoplasm] -> H2O2 [extracellular] | several | - | - | -
T_c_to_e_C00028_c | Acceptor [cytoplasm] -> A [extracellular] | several | - | - | - Closed in the default model.
T_c_to_e_C00030_c | Reduced acceptor [cytoplasm] -> AH2 [extracellular] | several | - | - | - Closed in the default model.
T_c_to_e_C00032_c | Heme [cytoplasm] -> Heme [extracellular] | several | - | - | - Closed in the default model.
T_c_to_e_C00036_c | Oxaloacetate [cytoplasm] -> Oxaloacetate [extracellular] | several | - | - | - Closed in the default model.
T_c_to_e_C00045_c | Amino acid [cytoplasm] -> Amino acid [extracellular] | several | - | - | - Closed in the default model.
T_c_to_e_C00048_c | Glyoxylate [cytoplasm] <-> Glyoxalate [extracellular] | several | - | - | -
T_c_to_e_C00051_c | Glutathione [cytoplasm] <-> GSH [extracellular] | several | - | - | -
T_c_to_e_C00058_c | Formate [cytoplasm] -> Formate [extracellular] | several | - | - | - Closed in the default model.
T_c_to_e_C00060_c | Carboxylate [cytoplasm] -> Carboxylic acid [extracellular] | several | - | - | - Closed in the default model.
T_c_to_e_C00064_c | L-Glutamine [cytoplasm] -> L-Glutamine [extracellular] | several | - | - | - Closed in the default model.
T_c_to_e_C00067_c | Formaldehyde [cytoplasm] -> Formaldehyde [extracellular] | several | - | - | - Closed in the default model.
T_c_to_e_C00071_c | Aldehyde [cytoplasm] -> RCHO [extracellular] | several | - | - | - Closed in the default model.
T_c_to_e_C00072_c | Ascorbate [cytoplasm] -> L-Ascorbate [extracellular] | several | - | - | - Closed in the default model.
T_c_to_e_C00073_c | L-Methionine [cytoplasm] -> L-Methionine [extracellular] | several | - | - | - Closed in the default model.
T_c_to_e_C00077_c | L-Ornithine [cytoplasm] -> Ornithine [extracellular] | several | - | - | - Closed in the default model.
T_c_to_e_C00078_c | L-Tryptophan [cytoplasm] -> L-Tryptophan [extracellular] | several | - | - | - Closed in the default model.
T_c_to_e_C00084_c | Acetaldehyde [cytoplasm] -> Acetaldehyde [extracellular] | several | - | - | - Closed in the default model.
T_c_to_e_C00086_c | Urea [cytoplasm] <-> Urea [extracellular] | several | - | - | -
T_c_to_e_C00087_c | Sulfur [cytoplasm] -> S [extracellular] | several | - | - | - Closed in the default model.
T_c_to_e_C00089_c | Sucrose [cytoplasm] <-> Sucrose [extracellular] | several | - | - | -
T_c_to_e_C00094_c | Sulfite [cytoplasm] <-> Sulfite [extracellular] | several | - | - | -
T_c_to_e_C00099_c | beta-Alanine [cytoplasm] -> beta-Alanine [extracellular] | several | - | - | - Closed in the default model.
T_c_to_e_C00101_c | Tetrahydrofolate [cytoplasm] -> Tetrahydrofolate [extracellular] | several | - | - | - Closed in the default model.
T_c_to_e_C00106_c | Uracil [cytoplasm] <-> Uracil [extracellular] | several | - | - | -
T_c_to_e_C00108_c | Anthranilate [cytoplasm] <-> Anthranilate [extracellular] | several | - | - | -
T_c_to_e_C00109_c | 2-Oxobutanoate [cytoplasm] <-> 2-Oxobutyrate [extracellular] | several | - | - | -
T_c_to_e_C00113_c | PQQ [cytoplasm] -> Pyrroloquinoline-quinone [extracellular] | several | - | - | - Closed in the default model.
T_c_to_e_C00120_c | Biotin [cytoplasm] <-> BIOT [extracellular] | several | - | - | -
T_c_to_e_C00124_c | D-Galactose [cytoplasm] -> Galactose [extracellular] | several | - | - | - Closed in the default model.
T_c_to_e_C00125_c | Ferricytochrome c [cytoplasm] -> Cytochrome c3+ [extracellular] | several | - | - | - Closed in the default model.
T_c_to_e_C00126_c | Ferrocytochrome c [cytoplasm] -> Cytochrome c2+ [extracellular] | several | - | - | - Closed in the default model.
T_c_to_e_C00127_c | Glutathione disulfide [cytoplasm] -> Oxidized glutathione [extracellular] | several | - | - | - Closed in the default model.
T_c_to_e_C00132_c | Methanol [cytoplasm] -> Methanol [extracellular] | several | - | - | - Closed in the default model.
T_c_to_e_C00133_c | D-Alanine [cytoplasm] -> D-Alanine [extracellular] | several | - | - | - Closed in the default model.
T_c_to_e_C00137_c | myo-Inositol [cytoplasm] <-> L-Inositol [extracellular] | several | - | - | -
T_c_to_e_C00138_c | Reduced ferredoxin [cytoplasm] -> Reducedferredoxin [extracellular] | several | - | - | - Closed in the default model.
T_c_to_e_C00139_c | Oxidized ferredoxin [cytoplasm] -> Oxidizedferredoxin [extracellular] | several | - | - | - Closed in the default model.
T_c_to_e_C00140_c | N-Acetyl-D-glucosamine [cytoplasm] -> N-Acetyl-D-glucosamine [extracellular] | several | - | - | - Closed in the default model.
T_c_to_e_C00141_c | 3-Methyl-2-oxobutanoic acid [cytoplasm] <-> 3-Methyl-2-oxobutanoate [extracellular] | several | - | - | -
T_c_to_e_C00143_c | 5,10-Methylenetetrahydrofolate [cytoplasm] -> 5-10-Methylenetetrahydrofolate [extracellular] | several | - | - | - Closed in the default model.
T_c_to_e_C00146_c | Phenol [cytoplasm] -> Phenol [extracellular] | several | - | - | - Closed in the default model.
T_c_to_e_C00147_c | Adenine [cytoplasm] -> Adenine [extracellular] | several | - | - | - Closed in the default model.
T_c_to_e_C00149_c | (S)-Malate [cytoplasm] -> L-Malate [extracellular] | several | - | - | - Closed in the default model.
T_c_to_e_C00151_c | L-Amino acid [cytoplasm] -> L-Amino acid [extracellular] | several | - | - | - Closed in the default model.
T_c_to_e_C00152_c | L-Asparagine [cytoplasm] -> L-Asparagine [extracellular] | several | - | - | - Closed in the default model.
T_c_to_e_C00153_c | Nicotinamide [cytoplasm] -> Nicotinamide [extracellular] | several | - | - | - Closed in the default model.
T_c_to_e_C00155_c | L-Homocysteine [cytoplasm] -> Homocysteine [extracellular] | several | - | - | - Closed in the default model.
T_c_to_e_C00161_c | 2-Oxo acid [cytoplasm] -> 2-Oxo acid [extracellular] | several | - | - | - Closed in the default model.
T_c_to_e_C00162_c | Fatty acid [cytoplasm] -> Fatty acid [extracellular] | several | - | - | - Closed in the default model.
T_c_to_e_C00164_c | Acetoacetate [cytoplasm] <-> Acetoacetate [extracellular] | several | - | - | -
T_c_to_e_C00166_c | Phenylpyruvate [cytoplasm] -> Phenylpyruvate [extracellular] | several | - | - | - Closed in the default model.
T_c_to_e_C00168_c | Hydroxypyruvate [cytoplasm] -> Hydroxypyruvate [extracellular] | several | - | - | - Closed in the default model.
T_c_to_e_C00177_c | Cyanide ion [cytoplasm] -> HCN [extracellular] | several | - | - | - Closed in the default model.
T_c_to_e_C00178_c | Thymine [cytoplasm] <-> Thymine [extracellular] | several | - | - | -
T_c_to_e_C00179_c | Agmatine [cytoplasm] -> Agmatine [extracellular] | several | - | - | - Closed in the default model.
T_c_to_e_C00181_c | D-Xylose [cytoplasm] <-> Xylose [extracellular] | several | - | - | -
T_c_to_e_C00184_c | Glycerone [cytoplasm] -> Glycerone [extracellular] | several | - | - | - Closed in the default model.
T_c_to_e_C00185_c | Cellobiose [cytoplasm] <-> CELB [extracellular] | several | - | - | -
T_c_to_e_C00189_c | Ethanolamine [cytoplasm] -> Aminoethanol [extracellular] | several | - | - | - Closed in the default model.
T_c_to_e_C00198_c | D-Glucono-1,5-lactone [cytoplasm] -> Gluconolactone [extracellular] | several | - | - | - Closed in the default model.
T_c_to_e_C00207_c | Acetone [cytoplasm] -> Acetone [extracellular] | several | - | - | - Closed in the default model.
T_c_to_e_C00208_c | Maltose [cytoplasm] -> Maltose [extracellular] | several | - | - | - Closed in the default model.
T_c_to_e_C00212_c | Adenosine [cytoplasm] <-> Adenosine [extracellular] | several | - | - | -
T_c_to_e_C00213_c | Sarcosine [cytoplasm] -> Sarcosine [extracellular] | several | - | - | - Closed in the default model.
T_c_to_e_C00214_c | Thymidine [cytoplasm] <-> Thymidine [extracellular] | several | - | - | -
T_c_to_e_C00217_c | D-Glutamate [cytoplasm] -> D-Glutamate [extracellular] | several | - | - | - Closed in the default model.
T_c_to_e_C00218_c | Methylamine [cytoplasm] -> Methanamine [extracellular] | several | - | - | - Closed in the default model.
T_c_to_e_C00222_c | 3-Oxopropanoate [cytoplasm] -> 3-Oxopropanoate [extracellular] | several | - | - | - Closed in the default model.
T_c_to_e_C00232_c | Succinate semialdehyde [cytoplasm] <-> 4-Oxobutanoate [extracellular] | several | - | - | -
T_c_to_e_C00233_c | 4-Methyl-2-oxopentanoate [cytoplasm] -> 4MOP [extracellular] | several | - | - | - Closed in the default model.
T_c_to_e_C00234_c | 10-Formyltetrahydrofolate [cytoplasm] -> 10-Formyltetrahydrofolate [extracellular] | several | - | - | - Closed in the default model.
T_c_to_e_C00237_c | CO [cytoplasm] -> CO [extracellular] | several | - | - | - Closed in the default model.
T_c_to_e_C00242_c | Guanine [cytoplasm] -> Guanine [extracellular] | several | - | - | - Closed in the default model.
T_c_to_e_C00244_c | Nitrate [cytoplasm] -> Nitrate [extracellular] | several | - | - | - Closed in the default model.
T_c_to_e_C00247_c | L-Sorbose [cytoplasm] <-> L-Sorbose [extracellular] | several | - | - | -
T_c_to_e_C00248_c | Lipoamide [cytoplasm] -> Lipoamide [extracellular] | several | - | - | - Closed in the default model.
T_c_to_e_C00250_c | Pyridoxal [cytoplasm] -> Pyridoxal [extracellular] | several | - | - | - Closed in the default model.
T_c_to_e_C00251_c | Chorismate [cytoplasm] -> Chorismate [extracellular] | several | - | - | - Closed in the default model.
T_c_to_e_C00252_c | Isomaltose [cytoplasm] <-> Brachiose [extracellular] | several | - | - | -
T_c_to_e_C00253_c | Nicotinate [cytoplasm] -> Niacin [extracellular] | several | - | - | - Closed in the default model.
T_c_to_e_C00254_c | Prephenate [cytoplasm] -> Prephenate [extracellular] | several | - | - | - Closed in the default model.
T_c_to_e_C00255_c | Riboflavin [cytoplasm] -> Riboflavin [extracellular] | several | - | - | - Closed in the default model.
T_c_to_e_C00258_c | D-Glycerate [cytoplasm] -> Glycerate [extracellular] | several | - | - | - Closed in the default model.
T_c_to_e_C00259_c | L-Arabinose [cytoplasm] -> L-Arabinose [extracellular] | several | - | - | - Closed in the default model.
T_c_to_e_C00261_c | Benzaldehyde [cytoplasm] -> Benzaldehyde [extracellular] | several | - | - | - Closed in the default model.
T_c_to_e_C00262_c | Hypoxanthine [cytoplasm] <-> HYXN [extracellular] | several | - | - | -
T_c_to_e_C00263_c | L-Homoserine [cytoplasm] <-> L-Homoserine [extracellular] | several | - | - | -
T_c_to_e_C00266_c | Glycolaldehyde [cytoplasm] -> Glycolaldehyde [extracellular] | several | - | - | - Closed in the default model.
T_c_to_e_C00268_c | Dihydrobiopterin [cytoplasm] -> Dihydrobiopterin [extracellular] | several | - | - | - Closed in the default model.
T_c_to_e_C00270_c | N-Acetylneuraminate [cytoplasm] -> Neu5Ac [extracellular] | several | - | - | - Closed in the default model.
T_c_to_e_C00272_c | Tetrahydrobiopterin [cytoplasm] -> Tetrahydrobiopterin [extracellular] | several | - | - | - Closed in the default model.
T_c_to_e_C00280_c | Androstenedione [cytoplasm] -> Androstenedione [extracellular] | several | - | - | - Closed in the default model.
T_c_to_e_C00283_c | Hydrogen sulfide [cytoplasm] -> H2S [extracellular] | several | - | - | - Closed in the default model.
T_c_to_e_C00294_c | Inosine [cytoplasm] -> Inosine [extracellular] | several | - | - | - Closed in the default model.
T_c_to_e_C00295_c | Orotate [cytoplasm] -> Orotate [extracellular] | several | - | - | - Closed in the default model.
T_c_to_e_C00299_c | Uridine [cytoplasm] <-> Uridine [extracellular] | several | - | - | -
T_c_to_e_C00300_c | Creatine [cytoplasm] -> Creatine [extracellular] | several | - | - | - Closed in the default model.
T_c_to_e_C00302_c | Glutamate [cytoplasm] -> 2-Aminoglutaric acid [extracellular] | several | - | - | - Closed in the default model.
T_c_to_e_C00305_c | Magnesium cation [cytoplasm] -> Mg [extracellular] | several | - | - | - Closed in the default model.
T_c_to_e_C00309_c | D-Ribulose [cytoplasm] <-> D-Ribulose [extracellular] | several | - | - | -
T_c_to_e_C00310_c | D-Xylulose [cytoplasm] -> D-Lyxulose [extracellular] | several | - | - | - Closed in the default model.
T_c_to_e_C00312_c | L-Xylulose [cytoplasm] -> L-Lyxulose [extracellular] | several | - | - | - Closed in the default model.
T_c_to_e_C00314_c | Pyridoxine [cytoplasm] -> Pyridoxol [extracellular] | several | - | - | - Closed in the default model.
T_c_to_e_C00322_c | 2-Oxoadipate [cytoplasm] <-> 2-Oxoadipate [extracellular] | several | - | - | -
T_c_to_e_C00327_c | L-Citrulline [cytoplasm] -> Citrulline [extracellular] | several | - | - | - Closed in the default model.
T_c_to_e_C00328_c | L-Kynurenine [cytoplasm] -> L-Kynurenine [extracellular] | several | - | - | - Closed in the default model.
T_c_to_e_C00330_c | Deoxyguanosine [cytoplasm] <-> Deoxyguanosine [extracellular] | several | - | - | -
T_c_to_e_C00333_c | D-Galacturonate [cytoplasm] <-> D-Galacturonate [extracellular] | several | - | - | -
T_c_to_e_C00337_c | (S)-Dihydroorotate [cytoplasm] -> S-Dihydroorotate [extracellular] | several | - | - | - Closed in the default model.
T_c_to_e_C00340_c | Reduced rubredoxin [cytoplasm] -> Reduced rubredoxin [extracellular] | several | - | - | - Closed in the default model.
T_c_to_e_C00342_c | Thioredoxin [cytoplasm] -> trdrd [extracellular] | several | - | - | - Closed in the default model.
T_c_to_e_C00343_c | Thioredoxin disulfide [cytoplasm] -> trdox [extracellular] | several | - | - | - Closed in the default model.
T_c_to_e_C00344_c | Phosphatidylglycerol [cytoplasm] -> Phosphatidylglycerol [extracellular] | several | - | - | - Closed in the default model.
T_c_to_e_C00355_c | 3,4-Dihydroxy-L-phenylalanine [cytoplasm] -> L-Dopa [extracellular] | several | - | - | - Closed in the default model.
T_c_to_e_C00366_c | Urate [cytoplasm] -> Urate [extracellular] | several | - | - | - Closed in the default model.
T_c_to_e_C00369_c | Starch [cytoplasm] -> Starch [extracellular] | several | - | - | - Closed in the default model.
T_c_to_e_C00376_c | Retinal [cytoplasm] -> Retinal [extracellular] | several | - | - | - Closed in the default model.
T_c_to_e_C00379_c | Xylitol [cytoplasm] -> Xylitol [extracellular] | several | - | - | - Closed in the default model.
T_c_to_e_C00383_c | Malonate [cytoplasm] -> Malonate [extracellular] | several | - | - | - Closed in the default model.
T_c_to_e_C00385_c | Xanthine [cytoplasm] <-> XAN [extracellular] | several | - | - | -
T_c_to_e_C00387_c | Guanosine [cytoplasm] -> Guanosine [extracellular] | several | - | - | - Closed in the default model.
T_c_to_e_C00390_c | Ubiquinol [cytoplasm] -> QH2 [extracellular] | several | - | - | - Closed in the default model.
T_c_to_e_C00392_c | Mannitol [cytoplasm] <-> D-Mannitol [extracellular] | several | - | - | -
T_c_to_e_C00395_c | Penicillin [cytoplasm] -> Penam [extracellular] | several | - | - | - Closed in the default model.
T_c_to_e_C00398_c | Tryptamine [cytoplasm] -> Tryptamine [extracellular] | several | - | - | - Closed in the default model.
T_c_to_e_C00399_c | Ubiquinone [cytoplasm] -> Q [extracellular] | several | - | - | - Closed in the default model.
T_c_to_e_C00409_c | Methanethiol [cytoplasm] -> MTTL [extracellular] | several | - | - | - Closed in the default model.
T_c_to_e_C00414_c | Cyclohexanone [cytoplasm] -> Cyclohexanone [extracellular] | several | - | - | - Closed in the default model.
T_c_to_e_C00415_c | Dihydrofolate [cytoplasm] -> Dihydrofolate [extracellular] | several | - | - | - Closed in the default model.
T_c_to_e_C00423_c | trans-Cinnamate [cytoplasm] -> (E)-Cinnamate [extracellular] | several | - | - | - Closed in the default model.
T_c_to_e_C00424_c | (S)-Lactaldehyde [cytoplasm] <-> L-Lactaldehyde [extracellular] | several | - | - | -
T_c_to_e_C00429_c | 5,6-Dihydrouracil [cytoplasm] <-> Hydrouracil [extracellular] | several | - | - | -
T_c_to_e_C00430_c | 5-Aminolevulinate [cytoplasm] <-> 5-Aminolevulinate [extracellular] | several | - | - | -
T_c_to_e_C00431_c | 5-Aminopentanoate [cytoplasm] -> 5-Aminopentanoate [extracellular] | several | - | - | - Closed in the default model.
T_c_to_e_C00433_c | 2,5-Dioxopentanoate [cytoplasm] <-> 2,5-Dioxopentanoate [extracellular] | several | - | - | -
T_c_to_e_C00436_c | N-Carbamoylputrescine [cytoplasm] -> N-Carbamoylputrescine [extracellular] | several | - | - | - Closed in the default model.
T_c_to_e_C00437_c | N-Acetylornithine [cytoplasm] <-> N-Acetylornithine [extracellular] | several | - | - | -
T_c_to_e_C00438_c | N-Carbamoyl-L-aspartate [cytoplasm] <-> N-Carbamoyl-L-aspartate [extracellular] | several | - | - | -
T_c_to_e_C00439_c | N-Formimino-L-glutamate [cytoplasm] -> N-Formimino-L-glutamate [extracellular] | several | - | - | - Closed in the default model.
T_c_to_e_C00440_c | 5-Methyltetrahydrofolate [cytoplasm] -> 5-Methyltetrahydrofolate [extracellular] | several | - | - | - Closed in the default model.
T_c_to_e_C00441_c | L-Aspartate 4-semialdehyde [cytoplasm] -> L-Aspartate4-semialdehyde [extracellular] | several | - | - | - Closed in the default model.
T_c_to_e_C00445_c | 5,10-Methenyltetrahydrofolate [cytoplasm] -> 5-10-Methenyltetrahydrofolate [extracellular] | several | - | - | - Closed in the default model.
T_c_to_e_C00463_c | Indole [cytoplasm] -> indol [extracellular] | several | - | - | - Closed in the default model.
T_c_to_e_C00468_c | Estrone [cytoplasm] -> Estrone [extracellular] | several | - | - | - Closed in the default model.
T_c_to_e_C00472_c | p-Benzoquinone [cytoplasm] -> Chinone [extracellular] | several | - | - | - Closed in the default model.
T_c_to_e_C00473_c | Retinol [cytoplasm] -> Retinol [extracellular] | several | - | - | - Closed in the default model.
T_c_to_e_C00474_c | Ribitol [cytoplasm] -> Ribitol [extracellular] | several | - | - | - Closed in the default model.
T_c_to_e_C00475_c | Cytidine [cytoplasm] -> Cytidine [extracellular] | several | - | - | - Closed in the default model.
T_c_to_e_C00479_c | Propanal [cytoplasm] -> Propanal [extracellular] | several | - | - | - Closed in the default model.
T_c_to_e_C00483_c | Tyramine [cytoplasm] <-> Tyramine [extracellular] | several | - | - | -
T_c_to_e_C00490_c | Itaconate [cytoplasm] <-> Itaconate [extracellular] | several | - | - | -
T_c_to_e_C00491_c | L-Cystine [cytoplasm] -> L-Cystine [extracellular] | several | - | - | - Closed in the default model.
T_c_to_e_C00493_c | Shikimate [cytoplasm] -> Shikimate [extracellular] | several | - | - | - Closed in the default model.
T_c_to_e_C00497_c | (R)-Malate [cytoplasm] -> D-Malate [extracellular] | several | - | - | - Closed in the default model.
T_c_to_e_C00499_c | Allantoate [cytoplasm] -> Allantoate [extracellular] | several | - | - | - Closed in the default model.
T_c_to_e_C00504_c | Folate [cytoplasm] -> Folate [extracellular] | several | - | - | - Closed in the default model.
T_c_to_e_C00506_c | L-Cysteate [cytoplasm] -> L-Cysteate [extracellular] | several | - | - | - Closed in the default model.
T_c_to_e_C00511_c | Acrylic acid [cytoplasm] <-> Acrylate [extracellular] | several | - | - | -
T_c_to_e_C00514_c | D-Mannonate [cytoplasm] -> D-Mannonate [extracellular] | several | - | - | - Closed in the default model.
T_c_to_e_C00522_c | (R)-Pantoate [cytoplasm] -> Pantoate [extracellular] | several | - | - | - Closed in the default model.
T_c_to_e_C00526_c | Deoxyuridine [cytoplasm] <-> Deoxyuridine [extracellular] | several | - | - | -
T_c_to_e_C00530_c | Hydroquinone [cytoplasm] <-> Quinol [extracellular] | several | - | - | -
T_c_to_e_C00533_c | Nitric oxide [cytoplasm] -> NO [extracellular] | several | - | - | - Closed in the default model.
T_c_to_e_C00534_c | Pyridoxamine [cytoplasm] -> PM [extracellular] | several | - | - | - Closed in the default model.
T_c_to_e_C00535_c | Testosterone [cytoplasm] -> Testosterone [extracellular] | several | - | - | - Closed in the default model.
T_c_to_e_C00543_c | Dimethylamine [cytoplasm] -> (CH3)2NH [extracellular] | several | - | - | - Closed in the default model.
T_c_to_e_C00544_c | Homogentisate [cytoplasm] -> Homogentisate [extracellular] | several | - | - | - Closed in the default model.
T_c_to_e_C00545_c | L-Arabinonate [cytoplasm] -> L-Arabinonate [extracellular] | several | - | - | - Closed in the default model.
T_c_to_e_C00546_c | Methylglyoxal [cytoplasm] <-> 2-Oxopropanal [extracellular] | several | - | - | -
T_c_to_e_C00547_c | L-Noradrenaline [cytoplasm] -> Arterenol [extracellular] | several | - | - | - Closed in the default model.
T_c_to_e_C00555_c | 4-Aminobutyraldehyde [cytoplasm] -> 4-Aminobutanal [extracellular] | several | - | - | - Closed in the default model.
T_c_to_e_C00559_c | Deoxyadenosine [cytoplasm] -> Deoxyadenosine [extracellular] | several | - | - | - Closed in the default model.
T_c_to_e_C00561_c | Mandelonitrile [cytoplasm] -> Mandelonitrile [extracellular] | several | - | - | - Closed in the default model.
T_c_to_e_C00568_c | 4-Aminobenzoate [cytoplasm] <-> ABEE [extracellular] | several | - | - | -
T_c_to_e_C00576_c | Betaine aldehyde [cytoplasm] -> Betaine aldehyde [extracellular] | several | - | - | - Closed in the default model.
T_c_to_e_C00579_c | Dihydrolipoamide [cytoplasm] -> Dihydrolipoamide [extracellular] | several | - | - | - Closed in the default model.
T_c_to_e_C00587_c | 3-Hydroxybenzoate [cytoplasm] <-> 3-Hydroxybenzoate [extracellular] | several | - | - | -
T_c_to_e_C00593_c | Sulfoacetaldehyde [cytoplasm] -> Sulfoacetaldehyde [extracellular] | several | - | - | - Closed in the default model.
T_c_to_e_C00596_c | 2-Hydroxy-2,4-pentadienoate [cytoplasm] -> Oxopent-4-enoate [extracellular] | several | - | - | - Closed in the default model.
T_c_to_e_C00601_c | Phenylacetaldehyde [cytoplasm] <-> alpha-Tolualdehyde [extracellular] | several | - | - | -
T_c_to_e_C00603_c | (S)-Ureidoglycolate [cytoplasm] -> Ureidoglycolate [extracellular] | several | - | - | - Closed in the default model.
T_c_to_e_C00606_c | 3-Sulfino-L-alanine [cytoplasm] -> 3-Sulfinoalanine [extracellular] | several | - | - | - Closed in the default model.
T_c_to_e_C00615_c | Protein histidine [cytoplasm] -> Protein histidine [extracellular] | several | - | - | - Closed in the default model.
T_c_to_e_C00618_c | 3-Dehydro-L-gulonate [cytoplasm] -> 3-Dehydro-L-gulonate [extracellular] | several | - | - | - Closed in the default model.
T_c_to_e_C00624_c | N-Acetyl-L-glutamate [cytoplasm] <-> N-Acetyl-L-glutamate [extracellular] | several | - | - | -
T_c_to_e_C00628_c | 2,5-Dihydroxybenzoate [cytoplasm] <-> Gentisate [extracellular] | several | - | - | -
T_c_to_e_C00632_c | 3-Hydroxyanthranilate [cytoplasm] <-> 3-Hydroxyanthranilate [extracellular] | several | - | - | -
T_c_to_e_C00633_c | 4-Hydroxybenzaldehyde [cytoplasm] <-> p-Hydroxybenzaldehyde [extracellular] | several | - | - | -
T_c_to_e_C00637_c | Indole-3-acetaldehyde [cytoplasm] -> Indoleacetaldehyde [extracellular] | several | - | - | - Closed in the default model.
T_c_to_e_C00638_c | Long-chain fatty acid [cytoplasm] -> Higher fatty acid [extracellular] | several | - | - | - Closed in the default model.
T_c_to_e_C00641_c | 1,2-Diacyl-sn-glycerol [cytoplasm] -> 1,2-Diacyl-sn-glycerol [extracellular] | several | - | - | - Closed in the default model.
T_c_to_e_C00642_c | 4-Hydroxyphenylacetate [cytoplasm] <-> 4-Hydroxyphenylacetate [extracellular] | several | - | - | -
T_c_to_e_C00645_c | N-Acetyl-D-mannosamine [cytoplasm] -> N-Acetyl-D-mannosamine [extracellular] | several | - | - | - Closed in the default model.
T_c_to_e_C00662_c | Reduced adrenal ferredoxin [cytoplasm] -> Reduced adrenodoxin [extracellular] | several | - | - | - Closed in the default model.
T_c_to_e_C00666_c | LL-2,6-Diaminoheptanedioate [cytoplasm] -> LL-2,6-Diaminopimelate [extracellular] | several | - | - | - Closed in the default model.
T_c_to_e_C00667_c | Oxidized adrenal ferredoxin [cytoplasm] -> Oxidized adrenodoxin [extracellular] | several | - | - | - Closed in the default model.
T_c_to_e_C00669_c | gamma-L-Glutamyl-L-cysteine [cytoplasm] -> gamma-Glutamylcysteine [extracellular] | several | - | - | - Closed in the default model.
T_c_to_e_C00671_c | (S)-3-Methyl-2-oxopentanoic acid [cytoplasm] -> 3MOP [extracellular] | several | - | - | - Closed in the default model.
T_c_to_e_C00679_c | 5-Dehydro-4-deoxy-D-glucarate [cytoplasm] -> 5-Dehydro-4-deoxy-D-glucarate [extracellular] | several | - | - | - Closed in the default model.
T_c_to_e_C00680_c | meso-2,6-Diaminoheptanedioate [cytoplasm] -> meso-2,6-Diaminopimelate [extracellular] | several | - | - | - Closed in the default model.
T_c_to_e_C00682_c | 2-Hydroxymuconate semialdehyde [cytoplasm] -> 2-Hydroxymuconic semialdehyde [extracellular] | several | - | - | - Closed in the default model.
T_c_to_e_C00684_c | 2-Dehydro-3-deoxy-L-arabinonate [cytoplasm] -> 2-Dehydro-3-deoxy-L-pentonate [extracellular] | several | - | - | - Closed in the default model.
T_c_to_e_C00691_c | 2,4,6/3,5-Pentahydroxycyclohexanone [cytoplasm] -> 2-Inosose [extracellular] | several | - | - | - Closed in the default model.
T_c_to_e_C00704_c | Superoxide [cytoplasm] -> O2- [extracellular] | several | - | - | - Closed in the default model.
T_c_to_e_C00718_c | Amylose [cytoplasm] -> Amylose [extracellular] | several | - | - | - Closed in the default model.
T_c_to_e_C00740_c | D-Serine [cytoplasm] -> D-Serine [extracellular] | several | - | - | - Closed in the default model.
T_c_to_e_C00741_c | Diacetyl [cytoplasm] <-> DTYL [extracellular] | several | - | - | -
T_c_to_e_C00748_c | Siroheme [cytoplasm] -> Siroheme [extracellular] | several | - | - | - Closed in the default model.
T_c_to_e_C00780_c | Serotonin [cytoplasm] -> Serotonin [extracellular] | several | - | - | - Closed in the default model.
T_c_to_e_C00785_c | Urocanate [cytoplasm] <-> Urocanate [extracellular] | several | - | - | -
T_c_to_e_C00788_c | L-Adrenaline [cytoplasm] -> L-Adrenaline [extracellular] | several | - | - | - Closed in the default model.
T_c_to_e_C00791_c | Creatinine [cytoplasm] -> Creatinine [extracellular] | several | - | - | - Closed in the default model.
T_c_to_e_C00793_c | D-Cysteine [cytoplasm] -> D-Cysteine [extracellular] | several | - | - | - Closed in the default model.
T_c_to_e_C00794_c | D-Sorbitol [cytoplasm] -> Sorbitol [extracellular] | several | - | - | - Closed in the default model.
T_c_to_e_C00800_c | L-Gulonate [cytoplasm] -> Gulonate [extracellular] | several | - | - | - Closed in the default model.
T_c_to_e_C00804_c | Propynoate [cytoplasm] -> Propynoate [extracellular] | several | - | - | - Closed in the default model.
T_c_to_e_C00805_c | Salicylate [cytoplasm] <-> SALC [extracellular] | several | - | - | -
T_c_to_e_C00810_c | (R)-Acetoin [cytoplasm] -> (-)-acetoin [extracellular] | several | - | - | - Closed in the default model.
T_c_to_e_C00818_c | D-Glucarate [cytoplasm] -> Glucarate [extracellular] | several | - | - | - Closed in the default model.
T_c_to_e_C00819_c | D-Glutamine [cytoplasm] -> D-Glutamine [extracellular] | several | - | - | - Closed in the default model.
T_c_to_e_C00826_c | L-Arogenate [cytoplasm] -> Pretyrosine [extracellular] | several | - | - | - Closed in the default model.
T_c_to_e_C00828_c | Menaquinone [cytoplasm] -> mql7 [extracellular] | several | - | - | - Closed in the default model.
T_c_to_e_C00831_c | Pantetheine [cytoplasm] -> Pantetheine [extracellular] | several | - | - | - Closed in the default model.
T_c_to_e_C00836_c | Sphinganine [cytoplasm] -> Sphinganine [extracellular] | several | - | - | - Closed in the default model.
T_c_to_e_C00844_c | Prunasin [cytoplasm] -> (R)-Prunasin [extracellular] | several | - | - | - Closed in the default model.
T_c_to_e_C00854_c | Cyclohexanol [cytoplasm] -> Hexalin [extracellular] | several | - | - | - Closed in the default model.
T_c_to_e_C00860_c | L-Histidinol [cytoplasm] -> L-Histidinol [extracellular] | several | - | - | - Closed in the default model.
T_c_to_e_C00864_c | Pantothenate [cytoplasm] <-> PAN [extracellular] | several | - | - | -
T_c_to_e_C00879_c | D-Galactarate [cytoplasm] -> D-Mucic acid [extracellular] | several | - | - | - Closed in the default model.
T_c_to_e_C00880_c | D-Galactonate [cytoplasm] <-> D-Galactonate [extracellular] | several | - | - | -
T_c_to_e_C00881_c | Deoxycytidine [cytoplasm] <-> Deoxycytidine [extracellular] | several | - | - | -
T_c_to_e_C00885_c | Isochorismate [cytoplasm] -> Isochorismate [extracellular] | several | - | - | - Closed in the default model.
T_c_to_e_C00900_c | 2-Acetolactate [cytoplasm] -> ALCTT [extracellular] | several | - | - | - Closed in the default model.
T_c_to_e_C00905_c | D-Fructuronate [cytoplasm] -> D-Fructuronate [extracellular] | several | - | - | - Closed in the default model.
T_c_to_e_C00906_c | 5,6-Dihydrothymine [cytoplasm] -> Dihydrothymine [extracellular] | several | - | - | - Closed in the default model.
T_c_to_e_C00921_c | Dihydropteroate [cytoplasm] -> Dihydropteroate [extracellular] | several | - | - | - Closed in the default model.
T_c_to_e_C00923_c | Ferricytochrome [cytoplasm] -> Ferricytochrome [extracellular] | several | - | - | - Closed in the default model.
T_c_to_e_C00924_c | Ferrocytochrome [cytoplasm] -> Ferrocytochrome [extracellular] | several | - | - | - Closed in the default model.
T_c_to_e_C00931_c | Porphobilinogen [cytoplasm] -> Porphobilinogen [extracellular] | several | - | - | - Closed in the default model.
T_c_to_e_C00937_c | (R)-Lactaldehyde [cytoplasm] -> D-Lactaldehyde [extracellular] | several | - | - | - Closed in the default model.
T_c_to_e_C00944_c | 3-Dehydroquinate [cytoplasm] -> 5-Dehydroquinate [extracellular] | several | - | - | - Closed in the default model.
T_c_to_e_C00951_c | Estradiol-17beta [cytoplasm] -> Estradiol [extracellular] | several | - | - | - Closed in the default model.
T_c_to_e_C00954_c | Indole-3-acetate [cytoplasm] -> Indoleacetate [extracellular] | several | - | - | - Closed in the default model.
T_c_to_e_C00956_c | L-2-Aminoadipate [cytoplasm] <-> L-2-Aminoadipate [extracellular] | several | - | - | -
T_c_to_e_C00957_c | Mercaptopyruvate [cytoplasm] -> Mercaptopyruvate [extracellular] | several | - | - | - Closed in the default model.
T_c_to_e_C00966_c | 2-Dehydropantoate [cytoplasm] -> 2-Dehydropantoate [extracellular] | several | - | - | - Closed in the default model.
T_c_to_e_C00979_c | O-Acetyl-L-serine [cytoplasm] <-> O-Acetyl-L-serine [extracellular] | several | - | - | -
T_c_to_e_C00986_c | 1,3-Diaminopropane [cytoplasm] -> 1,3-Propanediamine [extracellular] | several | - | - | - Closed in the default model.
T_c_to_e_C00993_c | D-Alanyl-D-alanine [cytoplasm] <-> Ala-Ala [extracellular] | several | - | - | -
T_c_to_e_C01010_c | Urea-1-carboxylate [cytoplasm] -> Allophanate [extracellular] | several | - | - | - Closed in the default model.
T_c_to_e_C01013_c | 3-Hydroxypropanoate [cytoplasm] -> Hydracrylic acid [extracellular] | several | - | - | - Closed in the default model.
T_c_to_e_C01020_c | 6-Hydroxynicotinate [cytoplasm] -> 6-Hydroxynicotinate [extracellular] | several | - | - | - Closed in the default model.
T_c_to_e_C01024_c | Hydroxymethylbilane [cytoplasm] -> Hydroxymethylbilane [extracellular] | several | - | - | - Closed in the default model.
T_c_to_e_C01031_c | S-Formylglutathione [cytoplasm] <-> S-Formylglutathione [extracellular] | several | - | - | -
T_c_to_e_C01035_c | 4-Guanidinobutanoate [cytoplasm] -> 4-Guanidinobutanoate [extracellular] | several | - | - | - Closed in the default model.
T_c_to_e_C01036_c | 4-Maleylacetoacetate [cytoplasm] -> 4-Maleylacetoacetate [extracellular] | several | - | - | - Closed in the default model.
T_c_to_e_C01037_c | 7,8-Diaminononanoate [cytoplasm] -> 7-8-Diaminononanoate [extracellular] | several | - | - | - Closed in the default model.
T_c_to_e_C01040_c | L-Gulono-1,4-lactone [cytoplasm] -> L-Gulonolactone [extracellular] | several | - | - | - Closed in the default model.
T_c_to_e_C01043_c | N-Carbamoylsarcosine [cytoplasm] -> N-Carbamoylsarcosine [extracellular] | several | - | - | - Closed in the default model.
T_c_to_e_C01045_c | N-Formyl-L-glutamate [cytoplasm] -> N-Formyl-L-glutamate [extracellular] | several | - | - | - Closed in the default model.
T_c_to_e_C01051_c | Uroporphyrinogen III [cytoplasm] -> UroporphyrinogenIII [extracellular] | several | - | - | - Closed in the default model.
T_c_to_e_C01061_c | 4-Fumarylacetoacetate [cytoplasm] -> Fumarylacetoacetate [extracellular] | several | - | - | - Closed in the default model.
T_c_to_e_C01077_c | O-Acetyl-L-homoserine [cytoplasm] <-> O-Acetyl-L-homoserine [extracellular] | several | - | - | -
T_c_to_e_C01079_c | Protoporphyrinogen IX [cytoplasm] -> ProtoporphyrinogenIX [extracellular] | several | - | - | - Closed in the default model.
T_c_to_e_C01083_c | alpha,alpha-Trehalose [cytoplasm] <-> TRHL [extracellular] | several | - | - | -
T_c_to_e_C01089_c | (R)-3-Hydroxybutanoate [cytoplasm] -> (R)-3-Hydroxybutanoate [extracellular] | several | - | - | - Closed in the default model.
T_c_to_e_C01092_c | 8-Amino-7-oxononanoate [cytoplasm] <-> 8-Amino-7-oxononanoate [extracellular] | several | - | - | -
T_c_to_e_C01114_c | L-Arabinono-1,4-lactone [cytoplasm] -> L-Arabinono-1,4-lactone [extracellular] | several | - | - | - Closed in the default model.
T_c_to_e_C01118_c | O-Succinyl-L-homoserine [cytoplasm] -> O-Succinyl-L-homoserine [extracellular] | several | - | - | - Closed in the default model.
T_c_to_e_C01127_c | 4-Hydroxy-2-oxoglutarate [cytoplasm] -> 4-Hydroxy-2-oxoglutarate [extracellular] | several | - | - | - Closed in the default model.
T_c_to_e_C01132_c | N-Acetyl-D-galactosamine [cytoplasm] -> N-Acetyl-D-chondrosamine [extracellular] | several | - | - | - Closed in the default model.
T_c_to_e_C01146_c | 2-Hydroxy-3-oxopropanoate [cytoplasm] -> Tartronate semialdehyde [extracellular] | several | - | - | - Closed in the default model.
T_c_to_e_C01147_c | 2-Hydroxycyclohexan-1-one [cytoplasm] -> 2-Hydroxycyclohexan-1-one [extracellular] | several | - | - | - Closed in the default model.
T_c_to_e_C01149_c | 4-Trimethylammoniobutanal [cytoplasm] -> 4-Trimethylammoniobutanal [extracellular] | several | - | - | - Closed in the default model.
T_c_to_e_C01157_c | Hydroxyproline [cytoplasm] -> trans-4-Hydroxy-L-proline [extracellular] | several | - | - | - Closed in the default model.
T_c_to_e_C01161_c | 3,4-Dihydroxyphenylacetate [cytoplasm] -> Homoprotocatechuate [extracellular] | several | - | - | - Closed in the default model.
T_c_to_e_C01163_c | 3-Carboxy-cis,cis-muconate [cytoplasm] -> 3-Carboxy-cis,cis-muconate [extracellular] | several | - | - | - Closed in the default model.
T_c_to_e_C01165_c | L-Glutamate 5-semialdehyde [cytoplasm] <-> L-Glutamate5-semialdehyde [extracellular] | several | - | - | -
T_c_to_e_C01179_c | 3-(4-Hydroxyphenyl)pyruvate [cytoplasm] <-> p-hydroxyphenylpyruvate [extracellular] | several | - | - | -
T_c_to_e_C01180_c | 4-Methylthio-2-oxobutanoic acid [cytoplasm] -> 4-methylthio 2-oxobutyrate [extracellular] | several | - | - | - Closed in the default model.
T_c_to_e_C01181_c | 4-Trimethylammoniobutanoate [cytoplasm] -> gamma-butyrobetaine [extracellular] | several | - | - | - Closed in the default model.
T_c_to_e_C01187_c | 3-Deoxy-D-manno-octulosonate [cytoplasm] -> KDO [extracellular] | several | - | - | - Closed in the default model.
T_c_to_e_C01197_c | Caffeate [cytoplasm] <-> Caffeate [extracellular] | several | - | - | -
T_c_to_e_C01216_c | 2-Dehydro-3-deoxy-D-galactonate [cytoplasm] -> 2-Dehydro-3-deoxy-D-galactonate [extracellular] | several | - | - | - Closed in the default model.
T_c_to_e_C01234_c | 1-Aminocyclopropane-1-carboxylate [cytoplasm] <-> 1-Aminocyclopropane-1-carboxylate [extracellular] | several | - | - | -
T_c_to_e_C01250_c | N-Acetyl-L-glutamate 5-semialdehyde [cytoplasm] <-> 2-Acetamido-5-oxopentanoate [extracellular] | several | - | - | -
T_c_to_e_C01255_c | N-(6-Aminohexanoyl)-6-aminohexanoate [cytoplasm] -> N-(6-Aminohexanoyl)-6-aminohexanoate [extracellular] | several | - | - | - Closed in the default model.
T_c_to_e_C01278_c | 2-Carboxy-2,5-dihydro-5-oxofuran-2-acetate [cytoplasm] -> 4-Carboxymuconolactone [extracellular] | several | - | - | - Closed in the default model.
T_c_to_e_C01279_c | 4-Amino-5-hydroxymethyl-2-methylpyrimidine [cytoplasm] -> Toxopyrimidine [extracellular] | several | - | - | - Closed in the default model.
T_c_to_e_C01300_c | 6-(Hydroxymethyl)-7,8-dihydropterin [cytoplasm] -> 6-hydroxymethyl dihydropterin [extracellular] | several | - | - | - Closed in the default model.
T_c_to_e_C01327_c | Hydrochloric acid [cytoplasm] -> Cl- [extracellular] | several | - | - | - Closed in the default model.
T_c_to_e_C01335_c | ROH [cytoplasm] -> ROH [extracellular] | several | - | - | - Closed in the default model.